AGORA2 Streptococcus agalactiae FSL C1 487: Transport, extracellular (part 3 of 3)
Organism: Streptococcus agalactiae FSL C1 487
474 reactions and 136 genes.

reaction | equation | compartment | EC | gene rule | PMID
beta-glucuronidase reaction product export Nisoldipine (M5) | Nisoldipine (M5) [cytosol] -> Nisoldipine (M5) [extracellular space] | several | - | - | -
transport of D-Glucuronate Norverapamil Glucuronide | Norverapamil Glucuronide [extracellular space] -> Norverapamil Glucuronide [cytosol] | several | - | 1154771.3.2093_58.peg | -
beta-glucuronidase reaction product export Norverapamil | Norverapamil [cytosol] -> Norverapamil [extracellular space] | several | - | - | -
transport of D-Glucuronate N-Hydroxylated Phenacetin Glucuronide | N-Hydroxylated Phenacetin Glucuronide [extracellular space] -> N-Hydroxylated Phenacetin Glucuronide [cytosol] | several | - | 1154771.3.2093_58.peg | -
beta-glucuronidase reaction product export N-Hydroxylated Phenacetin | N-Hydroxylated Phenacetin [cytosol] -> N-Hydroxylated Phenacetin [extracellular space] | several | - | - | -
O2 transport in via diffusion | O2 [extracellular space] -> O2 [cytosol] | several | - | - | -
transport of D-Glucuronate O-Desmethylepigalantamine Glucuronide | O-Desmethylepigalantamine Glucuronide [extracellular space] -> O-Desmethylepigalantamine Glucuronide [cytosol] | several | - | 1154771.3.2093_58.peg | -
beta-glucuronidase reaction product export O-Desmethylepigalantamine | O-Desmethylepigalantamine [cytosol] -> O-Desmethylepigalantamine [extracellular space] | several | - | - | -
transport of D-Glucuronate O-Desmethylgalantamine Glucuronide | O-Desmethylgalantamine Glucuronide [extracellular space] -> O-Desmethylgalantamine Glucuronide [cytosol] | several | - | 1154771.3.2093_58.peg | -
beta-glucuronidase reaction product export O-Desmethylgalantamine | O-Desmethylgalantamine [cytosol] -> O-Desmethylgalantamine [extracellular space] | several | - | - | -
transport of D-Glucuronate Etravarine Monohydroxylated Glucuronide (M7) | Etravarine Monohydroxylated Glucuronide (M7) [extracellular space] -> Etravarine Monohydroxylated Glucuronide (M7) [cytosol] | several | - | 1154771.3.2093_58.peg | -
beta-glucuronidase reaction product export Etravarine Monohydroxylated (M1  M2  M3) | Etravarine Monohydroxylated (M1, M2, M3) [cytosol] -> Etravarine Monohydroxylated (M1, M2, M3) [extracellular space] | several | - | - | -
transport of D-Glucuronate Phenobarbital O-Glucuronide | Phenobarbital O-Glucuronide [extracellular space] -> Phenobarbital O-Glucuronide [cytosol] | several | - | 1154771.3.2093_58.peg | -
beta-glucuronidase reaction product export P-Hydroxyphenobarbital | P-Hydroxyphenobarbital [cytosol] -> P-Hydroxyphenobarbital [extracellular space] | several | - | - | -
L-phenylalanine reversible transport via proton symport | proton [extracellular space] + L-phenylalanine [extracellular space] <-> proton [cytosol] + L-phenylalanine [cytosol] | several | - | - | -
transport of D-Glucuronate 3-(3-hydroxyphenyl)propionate glucuronide | 3-(3-Hydroxyphenyl)Propionate Glucuronide [extracellular space] -> 3-(3-Hydroxyphenyl)Propionate Glucuronide [cytosol] | several | - | 1154771.3.2093_58.peg | -
beta-glucuronidase reaction product export 3-(3-hydroxyphenyl)propionate | p-hydroxyphenylpropionic acid [cytosol] -> p-hydroxyphenylpropionic acid [extracellular space] | several | - | - | -
transport of D-Glucuronate Phenacetin Glucuronide | Phenacetin Glucuronide [extracellular space] -> Phenacetin Glucuronide [cytosol] | several | - | 1154771.3.2093_58.peg | -
phosphate transport via ABC system | ATP [cytosol] + Water [cytosol] + hydrogenphosphate [extracellular space] -> ADP [cytosol] + proton [cytosol] + 2 hydrogenphosphate [cytosol] | several | 3.6.3.27 | (SAG0007_RS112320 or SAG0007_RS118785) and (SAG0007_RS112325 or SAG0007_RS118780) and (SAG0007_RS112330 or SAG0007_RS118775) and (SAG0007_RS118770 or SAG0007_RS112335 or SAG0007_RS118765) | -
Pantothenate transport via ECF transporter | ATP [cytosol] + Water [cytosol] + (R)-Pantothenate [extracellular space] -> ADP [cytosol] + proton [cytosol] + hydrogenphosphate [cytosol] + (R)-Pantothenate [cytosol] | several | - | - | -
transport of D-Glucuronate Probenecid Acyl Beta-D-Glucuronide | Probenecid Acyl Beta-D-Glucuronide [extracellular space] -> Probenecid Acyl Beta-D-Glucuronide [cytosol] | several | - | 1154771.3.2093_58.peg | -
beta-glucuronidase reaction product export Probenecid | Probenecid [cytosol] -> Probenecid [extracellular space] | several | - | - | -
transport of D-Glucuronate Prontosil Glucuronide | Prontosil Glucuronide [extracellular space] -> Prontosil Glucuronide [cytosol] | several | - | 1154771.3.2093_58.peg | -
beta-glucuronidase reaction product export Prontosil | Prontosil [cytosol] -> Prontosil [extracellular space] | several | - | - | -
transport of D-Glucuronate Propranolol Glucuronide | Propranolol Glucuronide [extracellular space] -> Propranolol Glucuronide [cytosol] | several | - | 1154771.3.2093_58.peg | -
beta-glucuronidase reaction product export Propranolol | Propranolol [cytosol] -> Propranolol [extracellular space] | several | - | - | -
L-proline transport via ABC system | ATP [cytosol] + Water [cytosol] + L-proline [extracellular space] -> ADP [cytosol] + proton [cytosol] + hydrogenphosphate [cytosol] + L-proline [cytosol] | several | - | SAG0007_RS117075 or SAG0007_RS0111970 | -
transport of D-Glucuronate Paroxetine Mii Glucuronide | Paroxetine Mii Glucuronide [extracellular space] -> Paroxetine Mii Glucuronide [cytosol] | several | - | 1154771.3.2093_58.peg | -
beta-glucuronidase reaction product export Paroxetine Mii | Paroxetine Mii [cytosol] -> Paroxetine Mii [extracellular space] | several | - | - | -
transport of D-Glucuronate Paroxetine Mi Glucuronide | Paroxetine Mi Glucuronide [extracellular space] -> Paroxetine Mi Glucuronide [cytosol] | several | - | 1154771.3.2093_58.peg | -
beta-glucuronidase reaction product export Paroxetine Mi | Paroxetine Mi [cytosol] -> Paroxetine Mi [extracellular space] | several | - | - | -
Putrescine-ABC transport | ATP [cytosol] + Water [cytosol] + Putrescine [extracellular space] -> ADP [cytosol] + proton [cytosol] + hydrogenphosphate [cytosol] + Putrescine [cytosol] | several | 3.6.3.31 | unknown genes and SAG0007_RS113140 and unknown gene and SAG0007_RS113150 and SAG0007_RS113155 and SAG0007_RS113145 | -
transport of D-Glucuronate pitavastatin-glucuronide | pitavastatin-glucuronide [extracellular space] -> pitavastatin-glucuronide [cytosol] | several | - | 1154771.3.2093_58.peg | -
beta-glucuronidase reaction product export pitavastatin | pitavastatin [cytosol] -> pitavastatin [extracellular space] | several | - | - | -
transport of D-Glucuronate pravastatin glucuronide | pravastatin glucuronide [extracellular space] -> pravastatin glucuronide [cytosol] | several | - | 1154771.3.2093_58.peg | -
beta-glucuronidase reaction product export pravastatin | pravastatin [cytosol] -> pravastatin [extracellular space] | several | - | - | -
Ubiquinone-8 uptake via ABC transporter | ATP [cytosol] + Water [cytosol] + Ubiquinone-8 [extracellular space] -> ADP [cytosol] + proton [cytosol] + hydrogenphosphate [cytosol] + Ubiquinone-8 [cytosol] | several | - | - | -
transport of D-Glucuronate Lactam N-Glucuronide Of R406 | Lactam N-Glucuronide Of R406 [extracellular space] -> Lactam N-Glucuronide Of R406 [cytosol] | several | - | 1154771.3.2093_58.peg | -
beta-glucuronidase reaction product export R406 | R406 [cytosol] -> R406 [extracellular space] | several | - | - | -
transport of D-Glucuronate Glucuronide R529 | Glucuronide R529 [extracellular space] -> Glucuronide R529 [cytosol] | several | - | 1154771.3.2093_58.peg | -
beta-glucuronidase reaction product export R529 | R529 [cytosol] -> R529 [extracellular space] | several | - | - | -
Transport of regorafenib-glucuronide | regorafenib-N-ß-glucuronide [extracellular space] -> regorafenib-N-ß-glucuronide [cytosol] | several | - | 1154771.3.2093_58.peg | -
beta-glucuronidase reaction product export regorafenib | Regorafenib [cytosol] -> Regorafenib [extracellular space] | several | - | - | -
transport of D-Glucuronate Repaglinide Acyl-Beta-D-Glucuronide | Repaglinide Acyl-Beta-D-Glucuronide [extracellular space] -> Repaglinide Acyl-Beta-D-Glucuronide [cytosol] | several | - | 1154771.3.2093_58.peg | -
beta-glucuronidase reaction product export Repaglinide | Repaglinide [cytosol] -> Repaglinide [extracellular space] | several | - | - | -
riboflavin transport in via proton symport reversible | proton [extracellular space] + Riboflavin [extracellular space] <-> proton [cytosol] + Riboflavin [cytosol] | several | - | SAG0007_RS117780 | -
transport of D-Glucuronate SKF 104557 Carbamyl Glucuronide | SKF 104557 Carbamyl Glucuronide [extracellular space] -> SKF 104557 Carbamyl Glucuronide [cytosol] | several | - | 1154771.3.2093_58.peg | -
beta-glucuronidase reaction product export SKF 104557  (N-Despropyl Ropinirole) | SKF 104557 (N-Despropyl Ropinirole) [cytosol] -> SKF 104557 (N-Despropyl Ropinirole) [extracellular space] | several | - | - | -
transport of D-Glucuronate SKF 96990 Glucuronide | SKF 96990 Glucuronide [extracellular space] -> SKF 96990 Glucuronide [cytosol] | several | - | 1154771.3.2093_58.peg | -
beta-glucuronidase reaction product export SKF 96990 | SKF 96990 [cytosol] -> SKF 96990 [extracellular space] | several | - | - | -
transport of D-Glucuronate SKF 89124 Glucuronide | SKF 89124 Glucuronide [extracellular space] -> SKF 89124 Glucuronide [cytosol] | several | - | 1154771.3.2093_58.peg | -
beta-glucuronidase reaction product export Hydroxy Ropinirole | Hydroxy Ropinirole [cytosol] -> Hydroxy Ropinirole [extracellular space] | several | - | - | -
transport of D-Glucuronate rosuvastatin-glucuronide | rosuvastatin-glucuronide [extracellular space] -> rosuvastatin-glucuronide [cytosol] | several | - | 1154771.3.2093_58.peg | -
beta-glucuronidase reaction product export rosuvastatin | rosuvastatin [cytosol] -> rosuvastatin [extracellular space] | several | - | - | -
transport of D-Glucuronate R-6-Hydroxywarfarin Glucuronate | R-6-Hydroxywarfarin Glucuronate [extracellular space] -> R-6-Hydroxywarfarin Glucuronate [cytosol] | several | - | 1154771.3.2093_58.peg | -
beta-glucuronidase reaction product export R-6-Hydroxywarfarin | R-6-Hydroxywarfarin [cytosol] -> R-6-Hydroxywarfarin [extracellular space] | several | - | - | -
transport of D-Glucuronate R-7-Hydroxy Warfarin Glucuronate | R-7-Hydroxy Warfarin Glucuronate [extracellular space] -> R-7-Hydroxy Warfarin Glucuronate [cytosol] | several | - | 1154771.3.2093_58.peg | -
beta-glucuronidase reaction product export R-7-Hydroxywarfarin | R-7-Hydroxywarfarin [cytosol] -> R-7-Hydroxywarfarin [extracellular space] | several | - | - | -
transport of D-Glucuronate R-8-Hydroxywarfarin Glucuronate | R-8-Hydroxywarfarin Glucuronate [extracellular space] -> R-8-Hydroxywarfarin Glucuronate [cytosol] | several | - | 1154771.3.2093_58.peg | -
beta-glucuronidase reaction product export R-8-Hydroxywarfarin | R-8-Hydroxywarfarin [cytosol] -> R-8-Hydroxywarfarin [extracellular space] | several | - | - | -
salicin transport via PEP:Pyr PTS | Phosphoenolpyruvate [cytosol] + Salicin [extracellular space] -> Pyruvate [cytosol] + Salicin 6-phosphate [cytosol] | several | - | unknown gene and (SAG0007_RS119025 or SAG0007_RS114130) and SAG0007_RS114270 and (SAG0007_RS119025 or SAG0007_RS114130) and (SAG0007_RS114130 or SAG0007_RS119025) | -
D sorbitol transport via PEPPyr PTS | Phosphoenolpyruvate [cytosol] + D-glucitol [extracellular space] -> Pyruvate [cytosol] + D-Sorbitol 6-phosphate [cytosol] | several | - | unknown genes and SAG0007_RS114270 | -
beta-glucuronidase reaction product export Sb-611855 (Intermediate Of M3) | Sb-611855 (Intermediate Of M3) [cytosol] -> Sb-611855 (Intermediate Of M3) [extracellular space] | several | - | - | -
beta-glucuronidase reaction product export Sb_Y (Intermediate Of M4) | Sb_Y (Intermediate Of M4) [cytosol] -> Sb_Y (Intermediate Of M4) [extracellular space] | several | - | - | -
transport of D-Glucuronate SCH 488128 | SCH 488128 [extracellular space] -> SCH 488128 [cytosol] | several | - | 1154771.3.2093_58.peg | -
transport of D-Glucuronate SCH 57871 Glucuronide | SCH 57871 Glucuronide [extracellular space] -> SCH 57871 Glucuronide [cytosol] | several | - | 1154771.3.2093_58.peg | -
beta-glucuronidase reaction product export SCH 57871 | SCH 57871 [cytosol] -> SCH 57871 [extracellular space] | several | - | - | -
L-serine reversible transport via proton symport | proton [extracellular space] + L-serine [extracellular space] <-> proton [cytosol] + L-serine [cytosol] | several | - | - | -
transport of D-Glucuronate Nw 1689 Acyl Glucuronide | Nw 1689 Acyl Glucuronide [extracellular space] -> Nw 1689 Acyl Glucuronide [cytosol] | several | - | 1154771.3.2093_58.peg | -
beta-glucuronidase reaction product export Nw 1689 (N-Dealkylated Safinamide) | Nw 1689 (N-Dealkylated Safinamide) [cytosol] -> Nw 1689 (N-Dealkylated Safinamide) [extracellular space] | several | - | - | -
transport of D-Glucuronate Sulfathiazole Glucuronide | Sulfathiazole Glucuronide [extracellular space] -> Sulfathiazole Glucuronide [cytosol] | several | - | 1154771.3.2093_58.peg | -
beta-glucuronidase reaction product export Sulfathiazole | Sulfathiazole [cytosol] -> Sulfathiazole [extracellular space] | several | - | - | -
transport of D-Glucuronate simvastatin-acyl-glucuronide | simvastatin-acyl-glucuronide [extracellular space] -> simvastatin-acyl-glucuronide [cytosol] | several | - | 1154771.3.2093_58.peg | -
transport of D-Glucuronate 2-Sulfamoylacetylphenol Glucuronide | 2-Sulfamoylacetylphenol Glucuronide [extracellular space] -> 2-Sulfamoylacetylphenol Glucuronide [cytosol] | several | - | 1154771.3.2093_58.peg | -
beta-glucuronidase reaction product export 2-Sulfamoylacetylphenol | 2-Sulfamoylacetylphenol [cytosol] -> 2-Sulfamoylacetylphenol [extracellular space] | several | - | - | -
beta-glucuronidase reaction product export simvastatin dihydroxy acid form | simvastatin dihydroxy acid form [cytosol] -> simvastatin dihydroxy acid form [extracellular space] | several | - | - | -
transport of D-Glucuronate SN38 glucuronide | SN38 glucuronide [extracellular space] -> SN38 glucuronide [cytosol] | several | - | 1154771.3.2093_58.peg | -
beta-glucuronidase reaction product export SN-38 (active metabolite of irinotecan) | SN-38 [cytosol] -> SN-38 [extracellular space] | several | - | - | -
sulfate transport in via proton symport | proton [extracellular space] + sulfate [extracellular space] <-> proton [cytosol] + sulfate [cytosol] | several | - | - | -
spermidine transport via ABC system | ATP [cytosol] + Water [cytosol] + Spermidine [extracellular space] -> ADP [cytosol] + proton [cytosol] + hydrogenphosphate [cytosol] + Spermidine [cytosol] | several | 3.6.3.31 | unknown gene and SAG0007_RS113140 and unknown gene and SAG0007_RS113150 and SAG0007_RS113155 and SAG0007_RS113145 and unknown gene | -
transport of D-Glucuronate Sulfinpyrazone Glucuronide | Sulfinpyrazone Glucuronide [extracellular space] -> Sulfinpyrazone Glucuronide [cytosol] | several | - | 1154771.3.2093_58.peg | -
transport of D-Glucuronate Sulfinpyrazone Sulfone Glucuronide | Sulfinpyrazone Sulfone Glucuronide [extracellular space] -> Sulfinpyrazone Sulfone Glucuronide [cytosol] | several | - | 1154771.3.2093_58.peg | -
beta-glucuronidase reaction product export Sulfinpyrazone Sulfone | Sulfinpyrazone Sulfone [cytosol] -> Sulfinpyrazone Sulfone [extracellular space] | several | - | - | -
beta-glucuronidase reaction product export Sulfinpyrazone | Sulfinpyrazone [cytosol] -> Sulfinpyrazone [extracellular space] | several | - | - | -
transport of D-Glucuronate Sitagliptin M3 (Ether Glucuronide Conjugate Of A Hydroxylated Derivative) | Sitagliptin M3 (Ether Glucuronide Conjugate Of A Hydroxylated Derivative) [extracellular space] -> Sitagliptin M3 (Ether Glucuronide Conjugate Of A Hydroxylated Derivative) [cytosol] | several | - | 1154771.3.2093_58.peg | -
transport of D-Glucuronate Sitagliptin M4 (N-Carbomyl Glucuronide Conjugate) | Sitagliptin M4 (N-Carbomyl Glucuronide Conjugate) [extracellular space] -> Sitagliptin M4 (N-Carbomyl Glucuronide Conjugate) [cytosol] | several | - | 1154771.3.2093_58.peg | -
beta-glucuronidase reaction product export Sitagliptin | Sitagliptin [cytosol] -> Sitagliptin [extracellular space] | several | - | - | -
Succinate transport via diffusion | Succinate [cytosol] <-> Succinate [extracellular space] | several | - | - | -
sucrose transport via PEP:Pyr PTS | Phosphoenolpyruvate [cytosol] + Sucrose [extracellular space] -> Pyruvate [cytosol] + Sucrose 6-phosphate [cytosol] | several | 2.7.1.69 | SAG0007_RS118405 and unknown gene and SAG0007_RS118405 and SAG0007_RS114270 | -
transport of D-Glucuronate S-4-Hydroxywarfarin Glucuronate | S-4-Hydroxywarfarin Glucuronate [extracellular space] -> S-4-Hydroxywarfarin Glucuronate [cytosol] | several | - | 1154771.3.2093_58.peg | -
beta-glucuronidase reaction product export S-4-Hydroxywarfarin | S-4-Hydroxywarfarin [cytosol] -> S-4-Hydroxywarfarin [extracellular space] | several | - | - | -
transport of D-Glucuronate S-6-Hydroxywarfarin Glucuronate | S-6-Hydroxywarfarin Glucuronate [extracellular space] -> S-6-Hydroxywarfarin Glucuronate [cytosol] | several | - | 1154771.3.2093_58.peg | -
beta-glucuronidase reaction product export S-6-Hydroxywarfarin | S-6-Hydroxywarfarin [cytosol] -> S-6-Hydroxywarfarin [extracellular space] | several | - | - | -
transport of D-Glucuronate N-(2-Methyl-3-Chlorophenyl)-Anthranilic Acid | N-(2-Methyl-3-Chlorophenyl)-Anthranilic Acid [extracellular space] -> N-(2-Methyl-3-Chlorophenyl)-Anthranilic Acid [cytosol] | several | - | 1154771.3.2093_58.peg | -
transport of D-Glucuronate Troglitazone Glucuronide | Troglitazone Glucuronide [extracellular space] -> Troglitazone Glucuronide [cytosol] | several | - | 1154771.3.2093_58.peg | -
beta-glucuronidase reaction product export Troglitazone | Troglitazone [cytosol] -> Troglitazone [extracellular space] | several | - | - | -
thiamine transport via ABC system | ATP [cytosol] + Water [cytosol] + Thiamin [extracellular space] -> ADP [cytosol] + proton [cytosol] + hydrogenphosphate [cytosol] + Thiamin [cytosol] | several | - | 1154771.3.1797.peg | -
L-threonine reversible transport via proton symport | proton [extracellular space] + L-threonine [extracellular space] <-> proton [cytosol] + L-threonine [cytosol] | several | - | - | -
beta-glucuronidase reaction product export thiomethyl-sulphoxide-conjugate-acetaminophen | thiomethyl-sulphoxide-conjugate-acetaminophen [cytosol] -> thiomethyl-sulphoxide-conjugate-acetaminophen [extracellular space] | several | - | - | -
beta-glucuronidase reaction product export Tolfenamic Acid 1A | Tolfenamic Acid 1A [cytosol] -> Tolfenamic Acid 1A [extracellular space] | several | - | - | -
beta-glucuronidase reaction product export Tolfenamic Acid 1B | Tolfenamic Acid 1B [cytosol] -> Tolfenamic Acid 1B [extracellular space] | several | - | - | -
beta-glucuronidase reaction product export Tolfenamic Acid 1X | Tolfenamic Acid 1X [cytosol] -> Tolfenamic Acid 1X [extracellular space] | several | - | - | -
beta-glucuronidase reaction product export Tolfenamic Acid 2A | Tolfenamic Acid 2A [cytosol] -> Tolfenamic Acid 2A [extracellular space] | several | - | - | -
beta-glucuronidase reaction product export Tolfenamic Acid 2 | Tolfenamic Acid 2 [cytosol] -> Tolfenamic Acid 2 [extracellular space] | several | - | - | -
beta-glucuronidase reaction product export Tolfenamic Acid 3 | Tolfenamic Acid 3 [cytosol] -> Tolfenamic Acid 3 [extracellular space] | several | - | - | -
beta-glucuronidase reaction product export Tolfenamic Acid 4 | Tolfenamic Acid 4 [cytosol] -> Tolfenamic Acid 4 [extracellular space] | several | - | - | -
transport of D-Glucuronate N-(2-Hydroxymethyl-3-Chlorophenyl)-Anthranilic Acid | N-(2-Hydroxymethyl-3-Chlorophenyl)-Anthranilic Acid [extracellular space] -> N-(2-Hydroxymethyl-3-Chlorophenyl)-Anthranilic Acid [cytosol] | several | - | 1154771.3.2093_58.peg | -
transport of D-Glucuronate N-(2-Hydroxymethyl-3-Chloro-4-Hydroxyphenyl)-Anthranilic Acid | N-(2-Hydroxymethyl-3-Chloro-4-Hydroxyphenyl)-Anthranilic Acid [extracellular space] -> N-(2-Hydroxymethyl-3-Chloro-4-Hydroxyphenyl)-Anthranilic Acid [cytosol] | several | - | 1154771.3.2093_58.peg | -
transport of D-Glucuronate N-(2-Formyl-3-Chlorophenyl) Anthranilic Acid | N-(2-Formyl-3-Chlorophenyl) Anthranilic Acid [extracellular space] -> N-(2-Formyl-3-Chlorophenyl) Anthranilic Acid [cytosol] | several | - | 1154771.3.2093_58.peg | -
transport of D-Glucuronate Tolfenamic Acid M4A | Tolfenamic Acid M4A [extracellular space] -> Tolfenamic Acid M4A [cytosol] | several | - | 1154771.3.2093_58.peg | -
transport of D-Glucuronate N-(2-Methyl-3- Chloro-4-Hydroxyphenyl)-Anthranilic Acid | N-(2-Methyl-3- Chloro-4-Hydroxyphenyl)-Anthranilic Acid [extracellular space] -> N-(2-Methyl-3- Chloro-4-Hydroxyphenyl)-Anthranilic Acid [cytosol] | several | - | 1154771.3.2093_58.peg | -
transport of D-Glucuronate Tolfenamic Acid M5A | Tolfenamic Acid M5A [extracellular space] -> Tolfenamic Acid M5A [cytosol] | several | - | 1154771.3.2093_58.peg | -
transport of D-Glucuronate Tolfenamic Acid M5B | Tolfenamic Acid M5B [extracellular space] -> Tolfenamic Acid M5B [cytosol] | several | - | 1154771.3.2093_58.peg | -
transport of D-Glucuronate N-(2-Carboxy-3-Chlorophenyl)-Anthranilic Acid | N-(2-Carboxy-3-Chlorophenyl)-Anthranilic Acid [extracellular space] -> N-(2-Carboxy-3-Chlorophenyl)-Anthranilic Acid [cytosol] | several | - | 1154771.3.2093_58.peg | -
transport of D-Glucuronate N-(2-Methyl-3-Chloro-4-Metoxyphenyl)-Anthranilic Acid | N-(2-Methyl-3-Chloro-4-Metoxyphenyl)-Anthranilic Acid [extracellular space] -> N-(2-Methyl-3-Chloro-4-Metoxyphenyl)-Anthranilic Acid [cytosol] | several | - | 1154771.3.2093_58.peg | -
beta-glucuronidase reaction product export Tolfenamic Acid | Tolfenamic Acid [cytosol] -> Tolfenamic Acid [extracellular space] | several | - | - | -
transport of D-Glucuronate Telmisartan Glucuronide | Telmisartan Glucuronide [extracellular space] -> Telmisartan Glucuronide [cytosol] | several | - | 1154771.3.2093_58.peg | -
beta-glucuronidase reaction product export Telmisartan | Telmisartan [cytosol] -> Telmisartan [extracellular space] | several | - | - | -
beta-glucuronidase reaction product export thiomethyl-conjugate-acetaminophen | thiomethyl-conjugate-acetaminophen [cytosol] -> thiomethyl-conjugate-acetaminophen [extracellular space] | several | - | - | -
transport of D-Glucuronate Tolcapone N-Acetyl Amino Glucuronide | Tolcapone N-Acetyl Amino Glucuronide [extracellular space] -> Tolcapone N-Acetyl Amino Glucuronide [cytosol] | several | - | 1154771.3.2093_58.peg | -
beta-glucuronidase reaction product export Tolcapone N-Acetyl Amino Metabolite | Tolcapone N-Acetyl Amino Metabolite [cytosol] -> Tolcapone N-Acetyl Amino Metabolite [extracellular space] | several | - | - | -
transport of D-Glucuronate Tolcapone Amine Glucuronide | Tolcapone Amine Glucuronide [extracellular space] -> Tolcapone Amine Glucuronide [cytosol] | several | - | 1154771.3.2093_58.peg | -
beta-glucuronidase reaction product export Tolcapone Amine Derivative | Tolcapone Amine Derivative [cytosol] -> Tolcapone Amine Derivative [extracellular space] | several | - | - | -
transport of D-Glucuronate Tolcapone 3-Beta-D-Glucuronide | Tolcapone 3-Beta-D-Glucuronide [extracellular space] -> Tolcapone 3-Beta-D-Glucuronide [cytosol] | several | - | 1154771.3.2093_58.peg | -
beta-glucuronidase reaction product export Tolcapone?è | Tolcapone [cytosol] -> Tolcapone [extracellular space] | several | - | - | -
beta-glucuronidase reaction product export Tempol Hydroxylamine | Tempol Hydroxylamine [cytosol] -> Tempol Hydroxylamine [extracellular space] | several | - | - | -
transport of D-Glucuronate Tempol 1-O-Glucuronide And 4-O-Glucoside | Tempol 1-O-Glucuronide And 4-O-Glucoside [extracellular space] -> Tempol 1-O-Glucuronide And 4-O-Glucoside [cytosol] | several | - | 1154771.3.2093_58.peg | -
transport of D-Glucuronate Tempol 4-O-Glucuronide | Tempol 4-O-Glucuronide [extracellular space] -> Tempol 4-O-Glucuronide [cytosol] | several | - | 1154771.3.2093_58.peg | -
beta-glucuronidase reaction product export Tempol 4-O-Glucoside | Tempol 4-O-Glucoside [cytosol] -> Tempol 4-O-Glucoside [extracellular space] | several | - | - | -
trehalose transport via PEP:Pyr PTS | Phosphoenolpyruvate [cytosol] + Trehalose [extracellular space] -> Pyruvate [cytosol] + alpha,alpha-Trehalose 6-phosphate [cytosol] | several | 2.7.1.69 | SAG0007_RS121680 and unknown gene and SAG0007_RS121680 and SAG0007_RS114270 | -
L-tryptophan reversible transport via proton symport | proton [extracellular space] + L-tryptophan [extracellular space] <-> proton [cytosol] + L-tryptophan [cytosol] | several | - | - | -
transport of D-Glucuronate thiomethyl-sulphoxide-acetaminophen-glucuronide | thiomethyl-sulphoxide-acetaminophen-glucuronide [extracellular space] -> thiomethyl-sulphoxide-acetaminophen-glucuronide [cytosol] | several | - | 1154771.3.2093_58.peg | -
L-tyrosine reversible transport via proton symport | proton [extracellular space] + L-tyrosine [extracellular space] <-> proton [cytosol] + L-tyrosine [cytosol] | several | - | - | -
uracil transport in via proton symport | proton [extracellular space] + uracil [extracellular space] -> proton [cytosol] + uracil [cytosol] | several | - | WP_000174081.1 or SAG0007_RS112555 | -
L-valine transport via ABC system | ATP [cytosol] + Water [cytosol] + L-valine [extracellular space] -> ADP [cytosol] + proton [cytosol] + hydrogenphosphate [cytosol] + L-valine [cytosol] | several | - | 1154771.3.564_22.peg or 1154771.3.565_23.peg or 1154771.3.566_26.peg or 1154771.3.567_25.peg or 1154771.3.568_24.peg | -
L-Valine Transport via Diffusion (Extracellular to Cytosol) | L-valine [extracellular space] <-> L-valine [cytosol] | several | - | 1154771.3.1986_29.peg | -
L valine transport in via proton symport | proton [extracellular space] + L-valine [extracellular space] -> proton [cytosol] + L-valine [cytosol] | several | - | SAG0007_RS120090 or SAG0007_RS118155 | -
L-Valine Transport in via Sodium Symport | Sodium [extracellular space] + L-valine [extracellular space] -> Sodium [cytosol] + L-valine [cytosol] | several | - | 1154771.3.586_27.peg or 1154771.3.995_27.peg | -
xanthine transport in via proton symport | proton [extracellular space] + Xanthine [extracellular space] -> proton [cytosol] + Xanthine [cytosol] | several | - | 1154771.3.2058.peg | -
Transport of estriol-16-glucuronide | 16-Glucuronide-estriol [extracellular space] -> 16-Glucuronide-estriol [cytosol] | several | - | 1154771.3.2093_58.peg | -
Major Facilitator(MFS) TCDB:2.A.1.14.6 | Chloride [extracellular space] <-> Chloride [cytosol] | several | - | SAG0007_RS117380 or SAG0007_RS118600 | -
7-Aminoclonazepam transport, reversible, hypothetical reaction | 7-Aminoclonazepam [extracellular space] <-> 7-Aminoclonazepam [cytosol] | several | - | - | -
7-Amino Nitrozepam transport, reversible, hypothetical reaction | 7-Amino Nitrozepam [extracellular space] <-> 7-Amino Nitrozepam [cytosol] | several | - | - | -
Clonazepam transport, reversible, hypothetical reaction | Clonazepam [extracellular space] <-> Clonazepam [cytosol] | several | - | - | -
Transport of 1,4-Dihydroxy-2-naphthoate, hypothetical reaction | 1,4-Dihydroxy-2-naphthoate [extracellular space] <-> 1,4-Dihydroxy-2-naphthoate [cytosol] | several | - | - | -
Nitrosochloramphenicol transport, reversible, hypothetical reaction | Nitrosochloramphenicol [extracellular space] <-> Nitrosochloramphenicol [cytosol] | several | - | - | -
Nitrazepam transport, reversible, hypothetical reaction | Nitrazepam, Benzalin, Neozepam [extracellular space] <-> Nitrazepam, Benzalin, Neozepam [cytosol] | several | - | - | -
cadmium transport out via antiport, reversible | Cadmium [cytosol] + proton [extracellular space] + potassium [extracellular space] <-> Cadmium [extracellular space] + proton [cytosol] + potassium [cytosol] | several | - | SAG0007_RS116195 | -
potassium transport via uniport reversible (facilitated diffusion) | potassium [extracellular space] <-> potassium [cytosol] | several | - | - | -
potassium proton antiporter irreversible | proton [extracellular space] + potassium [cytosol] -> proton [cytosol] + potassium [extracellular space] | several | - | (SAG0007_RS120240 or SAG0007_RS118125) or (SAG0007_RS120235 or SAG0007_RS118130) | -
Zinc transport out via antiport | proton [extracellular space] + potassium [extracellular space] + Zinc [cytosol] <-> proton [cytosol] + potassium [cytosol] + Zinc [extracellular space] | several | - | SAG0007_RS116195 | -
zinc transport via ABC system | ATP [cytosol] + Water [cytosol] + Zinc [extracellular space] -> ADP [cytosol] + proton [cytosol] + hydrogenphosphate [cytosol] + Zinc [cytosol] | several | 3.6.3.5 | unknown gene and SAG0007_RS120615 and SAG0007_RS120620 | -
beta-glucuronidase reaction product export Chloramphenicol | Chloramphenicol [cytosol] -> Chloramphenicol [extracellular space] | several | - | - | -
Chloramphenicol transport, reversible, hypothetical reaction | Chloramphenicol [extracellular space] <-> Chloramphenicol [cytosol] | several | - | - | -
Copper transport via ABC system | ATP [cytosol] + Cu2+ [extracellular space] + Water [cytosol] -> ADP [cytosol] + Cu2+ [cytosol] + proton [cytosol] + hydrogenphosphate [cytosol] | several | 3.6.3.4 | SAG0007_RS117930 | -
Copper export via ATPase | ATP [cytosol] + Cu2+ [cytosol] + Water [cytosol] -> ADP [cytosol] + Cu2+ [extracellular space] + proton [cytosol] + hydrogenphosphate [cytosol] | several | 3.6.3, 3.6.3.4 | SAG0007_RS117930 | -
transport of D-Glucuronate Hesperetin 3-O-Glucuronide (Aglycone Of Hesperidin) | Hesperetin 3-O-Glucuronide (Aglycone Of Hesperidin) [extracellular space] -> Hesperetin 3-O-Glucuronide (Aglycone Of Hesperidin) [cytosol] | several | - | 1154771.3.2093_58.peg | -
beta-glucuronidase reaction product export Hesperetin 3-O-Glucuronide (Aglycone Of Hesperidin) | Hesperetin 3-O-Glucuronide (Aglycone Of Hesperidin) [cytosol] -> Hesperetin 3-O-Glucuronide (Aglycone Of Hesperidin) [extracellular space] | several | - | - | -
transport of D-Glucuronate Hesperetin 7-O-Glucuronide (Aglycone Of Hesperidin) | Hesperetin 7-O-Glucuronide (Aglycone Of Hesperidin) [extracellular space] -> Hesperetin 7-O-Glucuronide (Aglycone Of Hesperidin) [cytosol] | several | - | 1154771.3.2093_58.peg | -
beta-glucuronidase reaction product export Hesperetin 7-O-Glucuronide (Aglycone Of Hesperidin) | Hesperetin 7-O-Glucuronide (Aglycone Of Hesperidin) [cytosol] -> Hesperetin 7-O-Glucuronide (Aglycone Of Hesperidin) [extracellular space] | several | - | - | -
magnesium transport via ABC system | ATP [cytosol] + Water [cytosol] + magnesium [extracellular space] -> ADP [cytosol] + proton [cytosol] + magnesium [cytosol] + hydrogenphosphate [cytosol] | several | 3.6.3.2 | - | -
magnesium transport in/out via permease (no H+) | magnesium [cytosol] <-> magnesium [extracellular space] | several | - | (QOR44_RS04195 [WP_000634649.1] or WP_000812121.1) or (SAG0007_RS113735 or SAG0007_RS121350 or SAG0007_RS113830) | -
D-ribose transport out via ABC system | ATP [cytosol] + Water [cytosol] + D-ribose [cytosol] -> ADP [cytosol] + proton [cytosol] + hydrogenphosphate [cytosol] + D-ribose [extracellular space] | several | - | SAG0007_RS116520 and SAG0007_RS116510 and SAG0007_RS116505 and SAG0007_RS116515 | -
D-ribose transport via ABC system | ATP [cytosol] + Water [cytosol] + D-ribose [extracellular space] -> ADP [cytosol] + proton [cytosol] + hydrogenphosphate [cytosol] + D-ribose [cytosol] | several | 3.6.3.17 | SAG0007_RS116515 and SAG0007_RS116505 and SAG0007_RS116510 and SAG0007_RS116520 | -
transport of D-Glucuronate N-(2-Methyl-3-Chloro-5-Hydroxyphenyl)-Anthranilic Acid | N-(2-Methyl-3-Chloro-5-Hydroxyphenyl)-Anthranilic Acid [extracellular space] -> N-(2-Methyl-3-Chloro-5-Hydroxyphenyl)-Anthranilic Acid [cytosol] | several | - | 1154771.3.2093_58.peg | -
beta-glucuronidase reaction product export N-(2-Methyl-3-Chloro-5-Hydroxyphenyl)-Anthranilic Acid | N-(2-Methyl-3-Chloro-5-Hydroxyphenyl)-Anthranilic Acid [cytosol] -> N-(2-Methyl-3-Chloro-5-Hydroxyphenyl)-Anthranilic Acid [extracellular space] | several | - | - | -